Transport, Glycosomal in Leishmania major strain Friedlin
Subsystem of eiAC560 (shakyawar/SupplMaterial_PhD), a genome-scale metabolic model of Leishmania major strain Friedlin. It holds 4 reactions.
The model file names no subsystems; reactions are grouped by the subsystem or pathway that their identifiers have in BiGG, VMH, KEGG or MetaCyc, so a group may be only a fragment of its pathway.

- beta D glucose [cytoplasm] <=> beta D glucose [glycosome]. Cytoplasm2glycosome,glucose, no gene assigned.
- Glycerol [cytoplasm] <=> Glycerol [glycosome]. Cytoplasm2glycosome,glyc, no gene assigned.
- alpha D glucose [cytoplasm] <=> alpha D glucose [glycosome]. Cytoplasm2glycosome,glucose, no gene assigned.
- Phosphoenolpyruvate [cytoplasm] <=> Phosphoenolpyruvate [glycosome]. Cytoplasm2glycosome,pep, no gene assigned.